A KEGG organism pathway
Organism: Bacillus sp. HBCD-sjtu (Prokaryotes > Bacteria > Bacilli > Bacillus)
Derived from the reference map by orthology, which does not show that the pathway is active here.
Only part of this genome's gene assignments is listed here.

Reactions
  3-Phospho-D-glycerate => 3-Phospho-D-glyceroyl phosphate. ATP + 3-Phospho-D-glycerate <=> ADP + 3-Phospho-D-glyceroyl phosphate (R01512, EC 2.7.2.3). Catalysed by phosphoglycerate kinase: pgk (CU648_12410).
  3-Phospho-D-glyceroyl phosphate => D-Glyceraldehyde 3-phosphate. D-Glyceraldehyde 3-phosphate + Orthophosphate + NAD+ <=> 3-Phospho-D-glyceroyl phosphate + NADH + H+ (R01061, EC 1.2.1.12). Catalysed by glyceraldehyde 3-phosphate dehydrogenase (phosphorylating): gap (CU648_12415).
  D-Fructose 1,6-bisphosphate => D-Fructose 6-phosphate. D-Fructose 1,6-bisphosphate + H2O <=> D-Fructose 6-phosphate + Orthophosphate (R00762, EC 3.1.3.11). Catalysed by fructose-1,6-bisphosphatase II: glpX (CU648_11590), glpX (CU648_13525).
  Oxaloacetate => Phosphoenolpyruvate. ATP + Oxaloacetate <=> ADP + Phosphoenolpyruvate + CO2 (R00341, EC 4.1.1.49). Catalysed by phosphoenolpyruvate carboxykinase (ATP): pckA (CU648_10535).

This pathway is Carbon fixation in photosynthetic organisms - Bacillus sp. HBCD-sjtu.
KEGG pathway bahb00710
Class: Metabolism > Energy metabolism
